Benzoate degradation in Salmonella enteritidis PT4 (strain P125109)
Subsystem of Path2Models BMID000000140322, a genome-scale metabolic model of Salmonella enteritidis PT4 (strain P125109). It holds 9 reactions and 11 genes.
The model assigns no subsystems; reactions are grouped by the KEGG pathway of their KEGG reaction, so a group may be only a fragment of its pathway. Arrows are two-way because the pipeline did not curate directions.

1. (S)-3-Hydroxybutanoyl-CoA hydro-lyase (MNXR1863_i), EC 4.2.1.-, 4.2.1.116, 4.2.1.17, 4.2.1.55
   H2O + crotonoyl-CoA(4-) <-> (S)-3-hydroxybutanoyl-CoA(4-)  (intracellular)
   Genes: SEN2370 or SEN3777

2. (S)-3-Hydroxybutanoyl-CoA:NADP+ oxidoreductase (MNXR5688_i), EC 1.1.1.157, 1.1.1.35
   H(+) + acetoacetyl-CoA(4-) + NADPH <-> (S)-3-hydroxybutanoyl-CoA(4-) + NADP(+)  (intracellular)
   Genes: SEN2370 or SEN3777

3. 3-oxoadipate:NADP+ oxidoreductase (MNXR7242_i), EC 1.3.1.32
   H(+) + maleylacetate + NADPH <-> NADP(+) + 3-oxoadipate  (intracellular)
   Genes: MetaCyc_GH9O_4562_MONOMER

4. Acetyl-CoA:acetyl-CoA C-acetyltransferase (MNXR341_i), EC 2.3.1.16, 2.3.1.9
   CoA + acetoacetyl-CoA(4-) <-> 2 acetyl-CoA(4-)  (intracellular)
   Genes: SEN2862

5. Succinyl-CoA:acetyl-CoA C-acyltransferase (MNXR209_i), EC 2.3.1.-, 2.3.1.16, 2.3.1.174
   CoA + 3-oxoadipyl-CoA(5-) <-> acetyl-CoA(4-) + succinyl-CoA(5-)  (intracellular)
   Genes: SEN2371 or SEN3776

6. acetaldehyde:NAD+ oxidoreductase (CoA-acetylating) (MNXR353_i), EC 1.2.1.10
   H(+) + NADH(2-) + acetyl-CoA(4-) <-> CoA + acetaldehyde + NAD(+)  (intracellular)
   Genes: SEN1287 or SEN2443 or MetaCyc_GH9O_1491_MONOMER

7. 2-Hydroxymuconate semialdehyde:NAD+ 6-oxidoreductase (MNXR55632_i), EC 1.2.1.-, 1.2.1.32, 1.2.1.85
   2-Hydroxymuconate semialdehyde + H2O + NAD(+) <-> H(+) + NADH(2-) + (3E)-2-oxohex-3-enedioate  (intracellular)
   Genes: MetaCyc_GH9O_2448_MONOMER

8. 4-Oxalocrotonate carboxy-lyase (MNXR59375_i), EC 4.1.1.77
   H(+) + (3E)-2-oxohex-3-enedioate <-> CO(2) + 2-Hydroxy-2,4-pentadienoate  (intracellular)
   Genes: MetaCyc_GH9O_2444_MONOMER

9. benzoate:CoA ligase (AMP-forming) (MNXR9744_i), EC 6.2.1.25
   diphosphate(3-) + AMP + benzoyl-CoA <-> CoA + benzoate + ATP  (intracellular)